UMP biosynthesis I in an organism or community that the file does not name
Subsystem of bin_007 (David-Lee86/min-com-choc), a genome-scale metabolic model of an organism or community that the file does not name. It holds 6 reactions and 7 genes.

- 2 ATP + L-glutamine + hydrogencarbonate + H2O → L-glutamate + carbamoyl phosphate + 2 ADP + phosphate + 2 H+ in the cytosol. Carbon-dioxide:L-glutamine amido-ligase (ADP-forming,, encoded by (bin_007_contig28_279034_281811_+) or (bin_007_contig28_277439_278566_+).
- L-aspartate + carbamoyl phosphate → H+ + N-carbamoyl-L-aspartate + phosphate in the cytosol. Carbamoyl-phosphate:L-aspartate carbamoyltransferase, encoded by bin_007_contig14_185023_185985_-.
- H+ + N-carbamoyl-L-aspartate → (S)-dihydroorotate + H2O in the cytosol. (S)-Dihydroorotate amidohydrolase, encoded by bin_007_contig14_368450_369952_-.
- an electron-transfer quinone + (S)-dihydroorotate → an electron-transfer quinol + orotate in the cytosol. dihydoorotic acid dehydrogenase (quinone8), encoded by bin_007_contig31_14317_15465_+.
- 5-phospho-α-D-ribose 1-diphosphate + orotate → orotidine 5'-phosphate + diphosphate in the cytosol. Orotidine-5'-phosphate:pyrophosphate phosphoribosyltransferase, encoded by bin_007_contig19_5069_5710_-.
- H+ + orotidine 5'-phosphate → CO2 + UMP in the cytosol. Orotidine-5'-phosphate carboxy-lyase, encoded by bin_007_contig6_78502_79329_+.